aromatic biogenic amine degradation (bacteria) in an organism or community that the file does not name
Subsystem of Rectum.out.p_ctg.gfa.seq.fa.len.circular.fa.137 (ParkinsonLab/ChickenGIT_modeling), a genome-scale metabolic model of an organism or community that the file does not name. It holds 25 reactions and 1 gene.

- H2O + NADP + 2,5-Dioxopentanoate ⇌ 2 H+ + 2-Oxoglutarate + NADPH in the cytosol. 2,5-dioxopentanoate:NADP+ 5-oxidoreductase (EC 1.2.1.3, 1.1.1.70), encoded by Rectum_out_p_ctg_gfa_seq_fa_len_circular_577163_579745.
- H2O + NAD + Acetaldehyde → 2 H+ + NADH + Acetate in the cytosol. Acetaldehyde:NAD+ oxidoreductase (EC 1.2.1.3, 1.1.1.70), encoded by Rectum_out_p_ctg_gfa_seq_fa_len_circular_577163_579745.
- 2 H+ + NADH + beta-Alanine ⇌ H2O + NAD + 3-Aminopropanal in the cytosol. 3-aminopropanal:NAD+ oxidoreductase (EC 1.2.1.3, 1.1.1.70), encoded by Rectum_out_p_ctg_gfa_seq_fa_len_circular_577163_579745.
- H2O + NAD + D-Glyceraldehyde → 2 H+ + NADH + Glycerate in the cytosol. D-Glyceraldehyde:NAD+ oxidoreductase (EC 1.2.1.3, 1.1.1.70), encoded by Rectum_out_p_ctg_gfa_seq_fa_len_circular_577163_579745.
- H2O + NADP + 4-Aminobutanal → 2 H+ + NADPH + GABA in the cytosol. 4-Aminobutyraldehyde:NAD+ oxidoreductase (EC 1.2.1.3, 1.1.1.70), encoded by Rectum_out_p_ctg_gfa_seq_fa_len_circular_577163_579745.
- H2O + NAD + 4-Aminobutanal → 2 H+ + NADH + GABA in the cytosol. 4-aminobutanal:NAD+ 1-oxidoreductase (EC 1.2.1.3, 1.1.1.70), encoded by Rectum_out_p_ctg_gfa_seq_fa_len_circular_577163_579745.
- H2O + NAD + Indoleacetaldehyde ⇌ 2 H+ + NADH + Indoleacetate in the cytosol. Indole-3-acetaldehyde:NAD+ oxidoreductase (EC 1.2.1.3, 1.1.1.70), encoded by Rectum_out_p_ctg_gfa_seq_fa_len_circular_577163_579745.
- H2O + NAD + 2-Propyn-1-al ⇌ 2 H+ + NADH + Propynoate in the cytosol. 2-Propyn-1-al:NAD+ oxidoreductase (EC 1.2.1.3, 1.1.1.70), encoded by Rectum_out_p_ctg_gfa_seq_fa_len_circular_577163_579745.
- 2 H2O + NAD + Glucurone → 3 H+ + NADH + D-Glucarate in the cytosol. D-Glucuronolactone:NAD+ oxidoreductase (EC 1.2.1.3, 1.1.1.70), encoded by Rectum_out_p_ctg_gfa_seq_fa_len_circular_577163_579745.
- H2O + NAD + 4-Trimethylammoniobutanal ⇌ 2 H+ + NADH + gamma-butyrobetaine in the cytosol. 4-Trimethylammoniobutanal:NAD+ 1-oxidoreductase (EC 1.2.1.3, 1.1.1.70), encoded by Rectum_out_p_ctg_gfa_seq_fa_len_circular_577163_579745.
- H2O + NAD + Protocatechuatealdehyde ⇌ 2 H+ + NADH + Homoprotocatechuate in the cytosol. 3,4-Dihydroxyphenylacetaldehyde:NAD+ oxidoreductase (EC 1.2.1.3, 1.1.1.70), encoded by Rectum_out_p_ctg_gfa_seq_fa_len_circular_577163_579745.
- H2O + NAD + 3-Oxo-2-methylpropanoate ⇌ 2 H+ + NADH + Methylmalonate in the cytosol. (S)-Methylmalonate semialdehyde:NAD+ oxidoreductase (EC 1.2.1.3, 1.1.1.70), encoded by Rectum_out_p_ctg_gfa_seq_fa_len_circular_577163_579745.
- H2O + NAD + Imidazole acetaldehyde ⇌ 2 H+ + NADH + 4-Imidazoleacetate in the cytosol. Imidazole acetaldehyde:NAD+ oxidoreductase (EC 1.2.1.3, 1.1.1.70), encoded by Rectum_out_p_ctg_gfa_seq_fa_len_circular_577163_579745.
- H2O + NAD + 3alpha,7alpha-Dihydroxy-5beta-cholestan-26-al ⇌ 2 H+ + NADH + 3alpha,7alpha-Dihydroxy-5beta-cholestanate in the cytosol. 3alpha,7alpha-Dihydroxy-5beta-cholestan-26-al:NAD+ oxidoreductase (EC 1.2.1.3, 1.1.1.70), encoded by Rectum_out_p_ctg_gfa_seq_fa_len_circular_577163_579745.
- H2O + NAD + 3,4-Dihydroxymandelaldehyde ⇌ 2 H+ + NADH + Dihydroxymandelic acid in the cytosol. 3,4-Dihydroxymandelaldehyde:NAD+ oxidoreductase (EC 1.2.1.3, 1.1.1.70), encoded by Rectum_out_p_ctg_gfa_seq_fa_len_circular_577163_579745.
- H2O + NAD + 3-Methoxy-4-hydroxyphenylglycolaldehyde ⇌ 2 H+ + NADH + Vanillylmandelic acid in the cytosol. 3-Methoxy-4-hydroxyphenylglycolaldehyde:NAD+ oxidoreductase (EC 1.2.1.3, 1.1.1.70), encoded by Rectum_out_p_ctg_gfa_seq_fa_len_circular_577163_579745.
- H2O + NAD + 5-Hydroxyindoleacetaldehyde ⇌ 2 H+ + NADH + 5-Hydroxyindoleacetate in the cytosol. 5-Hydroxyindoleacetaldehyde:NAD+ oxidoreductase (EC 1.2.1.3, 1.1.1.70), encoded by Rectum_out_p_ctg_gfa_seq_fa_len_circular_577163_579745.
- H2O + NAD + N4-Acetylaminobutanal ⇌ 2 H+ + NADH + 4-Acetamidobutanoate in the cytosol. N4-Acetylaminobutanal:NAD+ oxidoreductase (EC 1.2.1.3, 1.1.1.70), encoded by Rectum_out_p_ctg_gfa_seq_fa_len_circular_577163_579745.
- H2O + NAD + 2-Chloroethanal ⇌ 2 H+ + NADH + Chloroacetic acid in the cytosol. Chloroacetaldehyde:NAD+ oxidoreductase (EC 1.2.1.3, 1.1.1.70), encoded by Rectum_out_p_ctg_gfa_seq_fa_len_circular_577163_579745.
- H2O + NAD + Perillaldehyde ⇌ 2 H+ + NADH + Perillic acid in the cytosol. Aldehyde:NAD+ oxidoreductase (EC 1.2.1.3, 1.1.1.70), encoded by Rectum_out_p_ctg_gfa_seq_fa_len_circular_577163_579745.
- H2O + NAD + octanal ⇌ 2 H+ + NADH + octanoate in the cytosol. 1-octanal dehydrogenase (NAD+) (EC 1.2.1.3, 1.1.1.70), encoded by Rectum_out_p_ctg_gfa_seq_fa_len_circular_577163_579745.
- H2O + NAD + 1-Octanal ⇌ 2 H+ + NADH + octanoate in the cytosol. fatty aldehyde dehydrogenase (EC 1.2.1.3, 1.1.1.70), encoded by Rectum_out_p_ctg_gfa_seq_fa_len_circular_577163_579745.
- H2O + Acetaldehyde + NADP → 2 H+ + Acetate + NADPH in the cytosol. aldehyde dehydrogenase, putative / antiquitin, putative (EC 1.2.1.3, 1.1.1.70), encoded by Rectum_out_p_ctg_gfa_seq_fa_len_circular_577163_579745.
- H2O + NAD + 3-Butyn-1-al ⇌ 2 H+ + NADH + 3-Butynoate in the cytosol. 3-Butyn-1-al:NAD+ oxidoreductase (EC 1.2.1.3, 1.1.1.70), encoded by Rectum_out_p_ctg_gfa_seq_fa_len_circular_577163_579745.
- H2O + NAD + 2-Oxopropanal → 2 H+ + Pyruvate + NADH in the cytosol. ALDEHYDE DEHYDROGENASE (EC 1.2.1.3, 1.1.1.70), encoded by Rectum_out_p_ctg_gfa_seq_fa_len_circular_577163_579745.